Salmonella_SEED_model (Waschina/gapseqEval): genome-scale metabolic model of an organism or community that the file does not name
File ecol.sbml in the GitHub repository Waschina/gapseqEval.

The model has 1649 reactions, 1697 metabolites and 944 genes. Metabolites by compartment: cytosol_0 1457, extracellular_0 240.
The model file names no subsystems; reactions are grouped by the subsystem or pathway that their identifiers have in BiGG, VMH, KEGG or MetaCyc, so a group may be only a fragment of its pathway.

Subsystems (reactions, genes):
- Reactions with no subsystem: 408, 272
- Transport: 137, 182
- Exchange and demand reactions: 124, 0
- Purine metabolism: 71, 52
- Pyrimidine metabolism: 64, 39
- Arginine and proline metabolism: 30, 38
- Glycine, serine and threonine metabolism: 28, 41
- Glycolysis / Gluconeogenesis: 23, 40
- Porphyrin and chlorophyll metabolism: 23, 17
- Fatty acid biosynthesis: 22, 9
- Alanine, aspartate and glutamate metabolism: 20, 22
- Amino sugar and nucleotide sugar metabolism: 20, 19
- Phenylalanine, tyrosine and tryptophan biosynthesis: 20, 23
- Cysteine and methionine metabolism: 19, 18
- Fatty acid elongation: 18, 6
- Pentose and glucuronate interconversions: 18, 21
- Lipopolysaccharide biosynthesis: 18, 15
- Pyruvate metabolism: 16, 24
- Glyoxylate and dicarboxylate metabolism: 16, 26
- Pentose phosphate pathway: 16, 21
- Folate biosynthesis: 15, 13
- Fructose and mannose metabolism: 15, 16
- Starch and sucrose metabolism: 15, 16
- Propanoate metabolism: 15, 20
- Nicotinate and nicotinamide metabolism: 15, 15
- Ubiquinone and other terpenoid-quinone biosynthesis: 15, 14
- Phenylalanine metabolism: 14, 18
- Pantothenate and CoA biosynthesis: 14, 10
- Histidine metabolism: 14, 10
- Galactose metabolism: 14, 13
- Terpenoid backbone biosynthesis: 13, 9
- Vitamin B6 metabolism: 12, 14
- Citrate cycle (TCA cycle): 11, 15
- Lysine degradation: 10, 9
- Glycerophospholipid metabolism: 10, 12
- Biosynthesis of unsaturated fatty acids: 10, 2
- One carbon pool by folate: 10, 7
- Glutathione metabolism: 9, 14
- Riboflavin metabolism: 9, 7
- beta-Alanine metabolism: 9, 12
- Lysine biosynthesis: 9, 5
- Valine, leucine and isoleucine degradation: 9, 8
- Tryptophan metabolism: 8, 6
- Primary bile acid biosynthesis: 8, 7
- Thiamine metabolism: 8, 7
- Valine, leucine and isoleucine biosynthesis: 8, 6
- Inositol phosphate metabolism: 8, 5
- Peptidoglycan biosynthesis: 7, 5
- Nitrogen metabolism: 7, 6
- Ascorbate and aldarate metabolism: 7, 7
- Naphthalene degradation: 7, 6
- Streptomycin biosynthesis: 6, 9
- Taurine and hypotaurine metabolism: 6, 8
- Anthocyanin biosynthesis: 6, 1
- Retinol metabolism: 6, 7
- Methane metabolism: 5, 10
- Fatty Acid Degradation: 5, 11
- Geraniol degradation: 5, 4
- Sphingolipid metabolism: 4, 3
- Phenylpropanoid biosynthesis: 4, 1
- Carbon fixation in photosynthetic organisms: 4, 6
- D-Glutamine and D-glutamate metabolism: 4, 3
- Isoquinoline alkaloid biosynthesis: 4, 2
- Tyrosine metabolism: 4, 7
- Limonene and pinene degradation: 3, 3
- alpha-Linolenic acid metabolism: 3, 2
- Glycerolipid metabolism: 3, 7
- Cyanoamino acid metabolism: 3, 4
- Aminobenzoate degradation: 3, 4
- Ether lipid metabolism: 3, 2
- Sulfur metabolism: 3, 4
- L-idonate degradation: 3, 2
- superpathway of chorismate metabolism: 3, 3
- Polycyclic aromatic hydrocarbon degradation: 3, 2
- Chloroalkane and chloroalkene degradation: 3, 6
- Drug metabolism - cytochrome P450: 3, 5
- Biotin metabolism: 3, 3
- Drug metabolism - other enzymes: 3, 3
- Biosynthesis of siderophore group nonribosomal peptides: 2, 2
- glycerol-3-phosphate to cytochrome bo oxidase electron transfer: 2, 3
- Carbon fixation pathways in prokaryotes: 2, 8
- Steroid biosynthesis: 2, 1
- Arachidonic acid metabolism: 2, 1
- D-Arginine and D-ornithine metabolism: 2, 2
- Butanoate metabolism: 2, 2
- Lipid A-core biosynthesis (E. coli K-12): 2, 1
- sophoraflavanone G biosynthesis: 2, 2
- Selenocompound metabolism: 2, 2
- adenosylcobalamin biosynthesis II (aerobic): 2, 1
- D-Alanine metabolism: 2, 2
- aerobic respiration I (cytochrome c): 2, 8
- Carotenoid biosynthesis: 2, 2
- L-carnitine degradation I: 2, 2
- Glycosphingolipid biosynthesis - ganglio series: 2, 2
- Zeatin biosynthesis: 2, 1
- long-chain fatty acid activation: 2, 1
- methylglyoxal degradation VI: 1, 1
- S-adenosyl-L-methionine cycle I: 1, 1
- superpathway of purines degradation in plants: 1, 1
- homospermidine biosynthesis: 1, 1
- superpathway of (Kdo)2-lipid A biosynthesis: 1, 1
- (aminomethyl)phosphonate degradation: 1, 1
- kievitone detoxification: 1, 2
- Tropane, piperidine and pyridine alkaloid biosynthesis: 1, 1
- Phosphonate and phosphinate metabolism: 1, 1
- anaerobic aromatic compound degradation (Thauera aromatica): 1, 2
- 2-deoxy-D-glucose 6-phosphate degradation: 1, 1
- spermine and spermidine degradation I: 1, 1
- pyruvate fermentation to opines: 1, 1
- 2-O-alpha-mannosyl-D-glycerate degradation: 1, 1
- Flavonoid biosynthesis: 1, 1
- fructan biosynthesis: 1, 1
- glycerol degradation I: 1, 1
- Xylene degradation: 1, 1
- citrate lyase activation: 1, 1
- superpathway of phospholipid biosynthesis I (bacteria): 1, 1
- Clavulanic acid biosynthesis: 1, 1
- Lipoic acid metabolism: 1, 1
- Indole alkaloid biosynthesis: 1, 1
- superoxide radicals degradation: 1, 3
- TCA cycle VII (acetate-producers): 1, 1
- glucose and glucose-1-phosphate degradation: 1, 1
- Flavone and flavonol biosynthesis: 1, 1
- rubber biosynthesis: 1, 1
- galactitol degradation: 1, 1
- glycerol degradation V: 1, 3
- formaldehyde oxidation II (glutathione-dependent): 1, 1
- aromatic biogenic amine degradation (bacteria): 1, 1
- heterolactic fermentation: 1, 1
- superpathway of phospholipid biosynthesis II (plants): 1, 1
- ATP biosynthesis: 1, 6
- Caprolactam degradation: 1, 1
- superpathway of methylglyoxal degradation: 1, 2
- L-methionine degradation II: 1, 1
- lactose degradation II: 1, 1
- Toluene degradation: 1, 2
- ophiobolin F biosynthesis: 1, 1
- Benzoate degradation: 1, 2
- Metabolism of xenobiotics by cytochrome P450: 1, 5
- L-methionine salvage from L-homocysteine: 1, 1
- vicianin bioactivation: 1, 2
- L-lysine biosynthesis V: 1, 1
- Sesquiterpenoid and triterpenoid biosynthesis: 1, 1
- cinnamate esters biosynthesis: 1, 1
- Atrazine degradation: 1, 1
- superpathway of cytosolic glycolysis (plants), pyruvate dehydrogenase and TCA cycle: 1, 3
- Styrene degradation: 1, 2
- trehalose biosynthesis I: 1, 1
- sedoheptulose bisphosphate bypass: 1, 1
- C5-Branched dibasic acid metabolism: 1, 1
- L-cysteine degradation III: 1, 1
- pentose phosphate pathway (oxidative branch) I: 1, 1
- Monoterpenoid biosynthesis: 1, 1
- beta-alanine biosynthesis II: 1, 1
- 2'-deoxymugineic acid phytosiderophore biosynthesis: 1, 1
- L-leucine degradation I: 1, 0
- L-lysine biosynthesis I: 1, 0
- superpathway of branched chain amino acid biosynthesis: 1, 0

Biomass reaction GramNegativeBiomass auto biomass: 35.5403 H2O + RNA transcription + 0.00309647 10-Formyltetrahydrofolate + 0.50987 Glycine + 0.00309647 NAD + 0.010648 Anteisoheptadecanoylcardiolipin (B. subtilis) + 0.127801 L-Methionine + 0.00309647 ACP + 0.219088 L-Glutamine + 0.00309647 Fe2+ + 0.00309647 Zn2+ + 0.010648 Dianteisoheptadecanoylphosphatidylethanolamine + 0.0841036 CTP + 0.00309647 Cl- + 0.00309647 Spermidine + 0.184355 L-Proline + 0.200831 L-Aspartate + 0.00309647 Menaquinone 8 + 0.200831 L-Asparagine + 0.00309647 Pyridoxal phosphate + 0.0250106 Peptidoglycan polymer (n subunits) + 0.211073 L-Threonine + 40.1102 ATP + 0.154519 L-Phenylalanine + 0.00309647 FAD + 0.00309647 NADP + 0.00309647 Heme + 0.00309647 CoA + 0.010648 Diisoheptadecanoylphosphatidylglycerol + 0.00309647 GSH + 0.0472019 L-Tryptophan + 0.0160207 TTP + 0.00309647 Sulfate + 0.246697 L-Arginine + 0.241799 L-Isoleucine + 0.0250106 Bactoprenyl diphosphate + 0.00309647 Cu2+ + 0.010648 Dianteisoheptadecanoylphosphatidylglycerol + 0.00309647 Ca2+ + 0.179456 L-Serine + 0.00309647 Co2+ + 0.120677 L-Tyrosine + 0.00309647 S-Adenosyl-L-methionine + 0.0908319 UTP + 0.00309647 Tetrahydrofolate + 0.00309647 Riboflavin + 0.00309647 Mg + DNA replication + 0.0160207 dCTP + 0.135407 GTP + 0.427934 L-Alanine + 0.00309647 Siroheme + 0.0250106 core oligosaccharide lipid A + 0.0160207 dGTP + 0.010648 Stearoylcardiolipin (B. subtilis) + 0.285438 L-Lysine + 0.00309647 Ubiquinone-8 + 0.0761465 L-Cysteine + 0.352233 L-Valine + 0.00309647 fe3 + 0.375389 L-Leucine + 0.0792636 L-Histidine + 0.00309647 Calomide + Protein biosynthesis + 0.219088 L-Glutamate + 0.00309647 K+ + 0.00309647 Mn2+ + 0.00309647 TPP + 0.00309647 5-Methyltetrahydrofolate + 0.010648 Isoheptadecanoylcardiolipin (B. subtilis) + 0.0160207 dATP + 0.010648 phosphatidylethanolamine dioctadecanoyl + 0.010648 Phosphatidylglycerol dioctadecanoyl + 0.010648 Diisoheptadecanoylphosphatidylethanolamine + 0.00309647 Putrescine + 0.00309647 2-Demethylmenaquinone 8 => Biomass + 0.484601 PPi + 0.00309647 apo-ACP + 39.9969 Phosphate + 40 H+ + 0.00309647 Cobinamide + 0.0250106 Peptidoglycan polymer (n-1 subunits) + 40 ADP + 0.00309647 Dimethylbenzimidazole